Central Metabolism in an organism or community that the file does not name
Subsystem of SRR9206155.asm1 (Gibbons-Lab/2021_microbiome_course_data), a genome-scale metabolic model of an organism or community that the file does not name. It holds 7 reactions and 8 genes.
The model file names no subsystems; reactions are grouped by the subsystem or pathway that their identifiers have in BiGG, VMH, KEGG or MetaCyc, so a group may be only a fragment of its pathway.

1. 1,3-propanediol dehydrogenase, EC 1.1.1.202
   3-Hydroxypropanal + H+ + NADH <-> 1,3-Propanediol + NAD+  (cytosol)
   Genes: k141_27_97

2. Isobutyryl-CoA mutase, EC 5.4.99.13
   Butanoyl-CoA <-> Isobutyryl-CoA  (cytosol)
   Genes: k141_126_255

3. Inositol 2-dehydrogenase, EC 1.1.1.18
   Myo-Inositol + NAD+ -> 2-Inosose + H+ + NADH  (cytosol)
   Genes: k141_94_120

4. 3-oxoacid CoA-transferase (Succinyl-CoA: acetoacetate), EC 2.8.3.5
   Acetoacetate + Succinyl-CoA <-> Acetoacetyl-CoA + Succinate  (cytosol)
   Genes: k141_72_79

5. Fumarate reductase / succinate dehydrogenase (irreversible) (periplasmic, membrane potential dissipating)
   2 H+ [periplasm] + Menaquinone 8 [cytosol] + Succinate [cytosol] -> Fumarate [cytosol] + 2 H+ [cytosol] + Menaquinol 8 [cytosol]
   Genes: k141_35_3 and k141_35_4 and k141_35_5

6. Pyruvate,phosphate dikinase., EC 2.7.9.1
   ATP + Phosphate + Pyruvate -> AMP + H+ + Phosphoenolpyruvate + Diphosphate  (cytosol)
   Genes: k141_97_42

7. Vinylacetyl-CoA Delta-isomerase, EC 5.3.3.3
   Vinylacetyl-CoA <-> Crotonoyl-CoA  (cytosol)